One subsystem of Lactobacillus satsumensis DSM 16230 = JCM 12392 (Tjmoutinho/Lactobacillus), a genome-scale metabolic model of Liquorilactobacillus satsumensis DSM 16230 = JCM 12392: 6 reactions and 1 gene.
The model file names no subsystems; reactions are grouped by the subsystem or pathway that their identifiers have in BiGG, VMH, KEGG or MetaCyc, so a group may be only a fragment of its pathway.

1. hydroxycinnamoyl-CoA:anthocyanidin 3,5-diglucoside 5-O-glucoside-6'''-O-hydroxycinnamoyltransferase, EC 2.3.1.153
   4-Coumaroyl-CoA + Pelargonin ⇌ CoA + Pelargonidin 3-O-beta-D-glucoside 5-O-(6-coumaroyl-beta-D-glucoside)  (cytosol)
   Genes: 1423801_._4_._peg_._2360

2. hydroxycinnamoyl-CoA:anthocyanidin 3,5-diglucoside 5-O-glucoside-6'''-O-hydroxycinnamoyltransferase, EC 2.3.1.153
   Caffeoyl-CoA + Cyanin ⇌ CoA + Cyanidin 3-glucoside 5-caffeoylglucoside  (cytosol)
   Genes: 1423801_._4_._peg_._2360

3. hydroxycinnamoyl-CoA:anthocyanidin 3,5-diglucoside 5-O-glucoside-6'''-O-hydroxycinnamoyltransferase, EC 2.3.1.153
   Caffeoyl-CoA + Delphin ⇌ CoA + Delphinidin 3-glucoside 5-caffoyl-glucoside  (cytosol)
   Genes: 1423801_._4_._peg_._2360

4. hydroxycinnamoyl-CoA:anthocyanidin 3,5-diglucoside 5-O-glucoside-6'''-O-hydroxycinnamoyltransferase, EC 2.3.1.153
   4-Coumaroyl-CoA + Delphin ⇌ CoA + Delphinidin 3-O-beta-D-glucoside 5-O-(6-coumaroyl-beta-D-glucoside)  (cytosol)
   Genes: 1423801_._4_._peg_._2360

5. hydroxycinnamoyl-CoA:anthocyanidin 3,5-diglucoside 5-O-glucoside-6'''-O-hydroxycinnamoyltransferase, EC 2.3.1.153
   Caffeoyl-CoA + Pelargonin ⇌ CoA + Pelargonidin 3-glucoside 5-caffeoylglucoside  (cytosol)
   Genes: 1423801_._4_._peg_._2360

6. hydroxycinnamoyl-CoA:anthocyanidin 3,5-diglucoside 5-O-glucoside-6'''-O-hydroxycinnamoyltransferase, EC 2.3.1.153
   4-Coumaroyl-CoA + Cyanin ⇌ CoA + Cyanidin 3-O-beta-D-glucoside 5-O-(6-coumaroyl-beta-D-glucoside)  (cytosol)
   Genes: 1423801_._4_._peg_._2360

Subsystem: Anthocyanin biosynthesis